Cell Envelope Biosynthesis in an organism or community that the file does not name
Subsystem of iCW773_rgly (kaistsystemsbiology/MEResource), a genome-scale metabolic model of an organism or community that the file does not name. It holds 107 reactions and 38 genes.
The model file names no subsystems; reactions are grouped by the subsystem or pathway that their identifiers have in BiGG, VMH, KEGG or MetaCyc, so a group may be only a fragment of its pathway.

reaction | equation | compartment | EC | gene rule | PMID
ALAALAr: D-alanine-D-alanine ligase (reversible) | 2 D-Alanine + ATP ⇌ ADP + D-Alanyl-D-alanine + H+ + Phosphate | cytoplasm | 6.3.2.4 | cg1493 [g128] | -
UGMDDS: UDP-N-acetylmuramoyl-L-alanyl-D-glutamyl-meso-2,6-diaminopimeloyl-D-alanyl-D-alanine synthetase | D-Alanyl-D-alanine + ATP + UDP-N-acetylmuramoyl-L-alanyl-D-gamma-glutamyl-meso-2,6-diaminopimelate → ADP + H+ + Phosphate + UDP-N-acetylmuramoyl-L-alanyl-D-glutamyl-meso-2,6-diaminopimeloyl-D-alanyl-D-alanine | cytoplasm | 6.3.2.10 | cg2373 [g352] | -
PAPPT3: phospho-N-acetylmuramoyl-pentapeptide-transferase (meso-2,6-diaminopimelate) | Undecaprenyl phosphate + UDP-N-acetylmuramoyl-L-alanyl-D-glutamyl-meso-2,6-diaminopimeloyl-D-alanyl-D-alanine ⇌ Undecaprenyl-diphospho-N-acetylmuramoyl-L-alanyl-D-glutamyl-meso-2,6-diaminopimeloyl-D-alanyl-D-alanine + UMP | cytoplasm | 2.7.8.13 | cg2372 [g337] | -
UAGPT3: UDP-N-acetylglucosamine-N-acetylmuramyl-(pentapeptide)pyrophosphoryl-undecaprenol N-acetylglucosamine transferase | UDP-N-acetyl-D-glucosamine + Undecaprenyl-diphospho-N-acetylmuramoyl-L-alanyl-D-glutamyl-meso-2,6-diaminopimeloyl-D-alanyl-D-alanine → H+ + Undecaprenyl-diphospho-N-acetylmuramoyl-(N-acetylglucosamine)-L-ala-D-glu-meso-2,6-diaminopimeloyl-D-ala-D-ala + UDP | cytoplasm | 2.4.1.227 | cg2369 [g353] | -
3OAR40: 3-oxoacyl-[acyl-carrier-protein] reductase (n-C4:0) | Acetoacetyl-ACP + H+ + NADPH ⇌ (3R)-3-Hydroxyacyl-[acyl-carrier protein] + NADP+ | cytoplasm | 1.1.1.100 | cg0344 [g139] and cg0852 [g140] | -
3HAD40: 3-hydroxyacyl-[acyl-carrier-protein] dehydratase (n-C4:0) | (3R)-3-Hydroxyacyl-[acyl-carrier protein] → But-2-enoyl-[acyl-carrier protein] + H2O | cytoplasm | 4.2.1.58 | cg0347 [g597] | -
EAR40x: enoyl-[acyl-carrier-protein] reductase (NADH) (n-C4:0) | But-2-enoyl-[acyl-carrier protein] + H+ + NADH → Butyryl-ACP (n-C4:0ACP) + NAD+ | cytoplasm | 2.3.1.- | cg0825 [g598] | -
3OAS60: 3-oxoacyl-[acyl-carrier-protein] synthase (n-C6:0) | Butyryl-ACP (n-C4:0ACP) + H+ + Malonyl-[acyl-carrier protein] → 3-Oxohexanoyl-[acyl-carrier protein] + acyl carrier protein + CO2 | cytoplasm | 2.3.1.86 | cg2738 [g8] or cg2969 [g9] or cg3179 [g10] | -
3OAR60: 3-oxoacyl-[acyl-carrier-protein] reductase (n-C6:0) | 3-Oxohexanoyl-[acyl-carrier protein] + H+ + NADPH ⇌ (R)-3-Hydroxyhexanoyl-[acyl-carrier protein] + NADP+ | cytoplasm | 1.1.1.100, 2.3.1.-, 2.3.1.85 | cg0344 [g139] and cg0852 [g140] | -
3HAD60: 3-hydroxyacyl-[acyl-carrier-protein] dehydratase (n-C6:0) | (R)-3-Hydroxyhexanoyl-[acyl-carrier protein] → H2O + trans-Hex-2-enoyl-[acyl-carrier protein] | cytoplasm | 2.3.1.-, 2.3.1.85, 2.3.1.86 | cg0347 [g597] | -
EAR60x: enoyl-[acyl-carrier-protein] reductase (NADH) (n-C6:0) | H+ + NADH + trans-Hex-2-enoyl-[acyl-carrier protein] → Hexanoyl-ACP (n-C6:0ACP) + NAD+ | cytoplasm | 2.3.1.- | cg0825 [g598] | -
3OAS80: 3-oxoacyl-[acyl-carrier-protein] synthase (n-C8:0) | H+ + Hexanoyl-ACP (n-C6:0ACP) + Malonyl-[acyl-carrier protein] → 3-Oxooctanoyl-[acyl-carrier protein] + acyl carrier protein + CO2 | cytoplasm | 2.3.1.86 | cg2738 [g8] or cg2969 [g9] or cg3179 [g10] | -
3OAR80: 3-oxoacyl-[acyl-carrier-protein] reductase (n-C8:0) | 3-Oxooctanoyl-[acyl-carrier protein] + H+ + NADPH ⇌ (R)-3-Hydroxyoctanoyl-[acyl-carrier protein] + NADP+ | cytoplasm | 1.1.1.100, 2.3.1.-, 2.3.1.85 | cg0344 [g139] and cg0852 [g140] | -
3HAD80: 3-hydroxyacyl-[acyl-carrier-protein] dehydratase (n-C8:0) | (R)-3-Hydroxyoctanoyl-[acyl-carrier protein] → H2O + trans-Oct-2-enoyl-[acyl-carrier protein] | cytoplasm | 2.3.1.-, 2.3.1.85, 2.3.1.86 | cg0347 [g597] | -
EAR80x: enoyl-[acyl-carrier-protein] reductase (NADH) (n-C8:0) | H+ + NADH + trans-Oct-2-enoyl-[acyl-carrier protein] → NAD+ + Octanoyl-ACP (n-C8:0ACP) | cytoplasm | 2.3.1.- | cg0825 [g598] | -
3OAS100: 3-oxoacyl-[acyl-carrier-protein] synthase (n-C10:0) | H+ + Malonyl-[acyl-carrier protein] + Octanoyl-ACP (n-C8:0ACP) → 3-Oxodecanoyl-[acyl-carrier protein] + acyl carrier protein + CO2 | cytoplasm | 2.3.1.86 | cg2738 [g8] or cg2969 [g9] or cg3179 [g10] | -
3OAR100: 3-oxoacyl-[acyl-carrier-protein] reductase (n-C10:0) | 3-Oxodecanoyl-[acyl-carrier protein] + H+ + NADPH ⇌ (R)-3-Hydroxydecanoyl-[acyl-carrier protein] + NADP+ | cytoplasm | 1.1.1.100, 2.3.1.-, 2.3.1.85 | cg0344 [g139] and cg0852 [g140] | -
3HAD100: 3-hydroxyacyl-[acyl-carrier-protein] dehydratase (n-C10:0) | (R)-3-Hydroxydecanoyl-[acyl-carrier protein] → H2O + trans-Dec-2-enoyl-[acyl-carrier protein] | cytoplasm | 2.3.1.-, 2.3.1.85, 2.3.1.86 | cg0347 [g597] | -
EAR100x: enoyl-[acyl-carrier-protein] reductase (NADH) (n-C10:0) | H+ + NADH + trans-Dec-2-enoyl-[acyl-carrier protein] → Decanoyl-ACP (n-C10:0ACP) + NAD+ | cytoplasm | 2.3.1.- | cg0825 [g598] | -
3OAS120: 3-oxoacyl-[acyl-carrier-protein] synthase (n-C12:0) | Decanoyl-ACP (n-C10:0ACP) + H+ + Malonyl-[acyl-carrier protein] → 3-Oxododecanoyl-[acyl-carrier protein] + acyl carrier protein + CO2 | cytoplasm | 2.3.1.86 | cg2738 [g8] or cg2969 [g9] or cg3179 [g10] | -
3OAR120: 3-oxoacyl-[acyl-carrier-protein] reductase (n-C12:0) | 3-Oxododecanoyl-[acyl-carrier protein] + H+ + NADPH ⇌ (R)-3-Hydroxydodecanoyl-[acyl-carrier protein] + NADP+ | cytoplasm | 1.1.1.100, 2.3.1.-, 2.3.1.85 | cg0344 [g139] and cg0852 [g140] | -
3HAD120: 3-hydroxyacyl-[acyl-carrier-protein] dehydratase (n-C12:0) | (R)-3-Hydroxydodecanoyl-[acyl-carrier protein] → H2O + trans-Dodec-2-enoyl-[acyl-carrier protein] | cytoplasm | 2.3.1.-, 2.3.1.85, 2.3.1.86 | cg0347 [g597] | -
EAR120x: enoyl-[acyl-carrier-protein] reductase (NADH) (n-C12:0) | H+ + NADH + trans-Dodec-2-enoyl-[acyl-carrier protein] → Dodecanoyl-ACP (n-C12:0ACP) + NAD+ | cytoplasm | 2.3.1.- | cg0825 [g598] | -
3OAS140: 3-oxoacyl-[acyl-carrier-protein] synthase (n-C14:0) | Dodecanoyl-ACP (n-C12:0ACP) + H+ + Malonyl-[acyl-carrier protein] → 3-Oxotetradecanoyl-[acyl-carrier protein] + acyl carrier protein + CO2 | cytoplasm | 2.3.1.86 | cg2738 [g8] or cg2969 [g9] or cg3179 [g10] | -
3OAR140: 3-oxoacyl-[acyl-carrier-protein] reductase (n-C14:0) | 3-Oxotetradecanoyl-[acyl-carrier protein] + H+ + NADPH ⇌ (R)-3-Hydroxytetradecanoyl-[acyl-carrier protein] + NADP+ | cytoplasm | 1.1.1.100, 2.3.1.-, 2.3.1.85 | cg0344 [g139] and cg0852 [g140] | -
3HAD140: 3-hydroxyacyl-[acyl-carrier-protein] dehydratase (n-C14:0) | (R)-3-Hydroxytetradecanoyl-[acyl-carrier protein] → H2O + trans-Tetradec-2-enoyl-[acyl-carrier protein] | cytoplasm | 2.3.1.-, 2.3.1.85, 2.3.1.86 | cg0347 [g597] | -
EAR140x: enoyl-[acyl-carrier-protein] reductase (NADH) (n-C14:0) | H+ + NADH + trans-Tetradec-2-enoyl-[acyl-carrier protein] → Myristoyl-ACP (n-C14:0ACP) + NAD+ | cytoplasm | 2.3.1.- | cg0825 [g598] | -
3OAS160: 3-oxoacyl-[acyl-carrier-protein] synthase (n-C16:0) | H+ + Malonyl-[acyl-carrier protein] + Myristoyl-ACP (n-C14:0ACP) → 3-Oxohexadecanoyl-[acyl-carrier protein] + acyl carrier protein + CO2 | cytoplasm | 2.3.1.86 | cg2738 [g8] or cg2969 [g9] or cg3179 [g10] | -
3OAR160: 3-oxoacyl-[acyl-carrier-protein] reductase (n-C16:0) | 3-Oxohexadecanoyl-[acyl-carrier protein] + H+ + NADPH ⇌ R-3-hydroxypalmitoyl-[acyl-carrier protein] + NADP+ | cytoplasm | 1.1.1.100, 2.3.1.-, 2.3.1.85 | cg0344 [g139] and cg0852 [g140] | -
3HAD160: 3-hydroxyacyl-[acyl-carrier-protein] dehydratase (n-C16:0) | R-3-hydroxypalmitoyl-[acyl-carrier protein] → H2O + trans-Hexadec-2-enoyl-[acyl-carrier protein] | cytoplasm | 2.3.1.-, 2.3.1.85, 2.3.1.86 | cg0347 [g597] | -
EAR160x: enoyl-[acyl-carrier-protein] reductase (NADH) (n-C16:0) | H+ + NADH + trans-Hexadec-2-enoyl-[acyl-carrier protein] → NAD+ + Palmitoyl-ACP (n-C16:0ACP) | cytoplasm | 1.3.1.9 | cg0825 [g598] | -
3OAS180: 3-oxoacyl-[acyl-carrier-protein] synthase (n-C18:0) | H+ + Malonyl-[acyl-carrier protein] + Palmitoyl-ACP (n-C16:0ACP) → 3-Oxooctadecanoyl-[acyl-carrier protein] + acyl carrier protein + CO2 | cytoplasm | 2.3.1.41 | cg2738 [g8] or cg2969 [g9] or cg3179 [g10] | -
3OAR180: 3-oxoacyl-[acyl-carrier-protein] reductase (n-C18:0) | 3-Oxooctadecanoyl-[acyl-carrier protein] + H+ + NADPH ⇌ (R)-3-Hydroxyoctadecanoyl-[acyl-carrier protein] + NADP+ | cytoplasm | 1.1.1.100 | cg0344 [g139] and cg0852 [g140] | -
3HAD180: 3-hydroxyacyl-[acyl-carrier-protein] dehydratase (n-C18:0) | (R)-3-Hydroxyoctadecanoyl-[acyl-carrier protein] → H2O + trans-octadec-2-enoyl-[acyl-carrier protein] | cytoplasm | 2.3.1.-, 4.2.1.-, 4.2.1.61 | cg0347 [g597] | -
EAR180x: enoyl-[acyl-carrier-protein] reductase (NADH) (n-C18:0) | H+ + NADH + trans-octadec-2-enoyl-[acyl-carrier protein] → NAD+ + Octadecanoyl-ACP (n-C18:0ACP) | cytoplasm | 1.3.1.9 | cg0825 [g598] | -
EAR180y: enoyl-[acyl-carrier-protein] reductase (NADPH) (n-C18:0) | H+ + NADPH + trans-octadec-2-enoyl-[acyl-carrier protein] → NADP+ + Octadecanoyl-ACP (n-C18:0ACP) | cytoplasm | 1.3.1.10 | cg0825 [g598] | -
AACPS1: acyl-[acyl-carrier-protein] synthetase (n-C14:0) | acyl carrier protein + ATP + tetradecanoate (n-C14:0) → AMP + Myristoyl-ACP (n-C14:0ACP) + Diphosphate | cytoplasm | 6.2.1.20 | cg2738 [g8] or cg2969 [g9] or cg3179 [g10] | -
FA140ACPHi: fatty-acyl-ACP hydrolase | H2O + Myristoyl-ACP (n-C14:0ACP) → acyl carrier protein + H+ + tetradecanoate (n-C14:0) | cytoplasm | 3.1.2.14 | cg0358 [g599] or cg2472 [g600] | -
AACPS2: acyl-[acyl-carrier-protein] synthetase  (n-C14:1) | acyl carrier protein + ATP + tetradecenoate (n-C14:1) → AMP + Diphosphate + cis-tetradec-7-enoyl-[acyl-carrier protein] (n-C14:1) | cytoplasm | 6.2.1.20 | cg2738 [g8] or cg2969 [g9] or cg3179 [g10] | -
3OAS161: 3-oxoacyl-[acyl-carrier-protein] synthase (n-C16:1) | H+ + Malonyl-[acyl-carrier protein] + cis-tetradec-7-enoyl-[acyl-carrier protein] (n-C14:1) → 3-oxo-cis-palm-9-eoyl-[acyl-carrier protein] + acyl carrier protein + CO2 | cytoplasm | 2.3.1.41 | cg2738 [g8] or cg2969 [g9] or cg3179 [g10] | -
3OAR161: 3-oxoacyl-[acyl-carrier-protein] reductase (n-C16:1) | 3-oxo-cis-palm-9-eoyl-[acyl-carrier protein] + H+ + NADPH → (R)-3-hydroxy-cis-palm-9-eoyl-[acyl-carrier protein] + NADP+ | cytoplasm | 1.1.1.100 | cg0344 [g139] and cg0852 [g140] | -
3HAD161: 3-hydroxyacyl-[acyl-carrier-protein] dehydratase (n-C16:1) | (R)-3-hydroxy-cis-palm-9-eoyl-[acyl-carrier protein] → H2O + trans-3-cis-9-palmitoleoyl-[acyl-carrier protein] | cytoplasm | 4.2.1.61 | cg0347 [g597] | -
EAR161x: enoyl-[acyl-carrier-protein] reductase (NADH) (n-C16:1) | H+ + NADH + trans-3-cis-9-palmitoleoyl-[acyl-carrier protein] → cis-hexadec-9-enoyl-[acyl-carrier protein] (n-C16:1) + NAD+ | cytoplasm | 1.3.1.9 | cg0825 [g598] | -
3OAS181: 3-oxoacyl-[acyl-carrier-protein] synthase (n-C18:1) | H+ + cis-hexadec-9-enoyl-[acyl-carrier protein] (n-C16:1) + Malonyl-[acyl-carrier protein] → 3-oxo-cis-vacc-11-enoyl-[acyl-carrier protein] + acyl carrier protein + CO2 | cytoplasm | 2.3.1.179 | cg2738 [g8] or cg2969 [g9] or cg3179 [g10] | -
3OAR181: 3-oxoacyl-[acyl-carrier-protein] reductase (n-C18:1) | 3-oxo-cis-vacc-11-enoyl-[acyl-carrier protein] + H+ + NADPH → (R)-3-hydroxy-cis-vacc-11-enoyl-[acyl-carrier protein] + NADP+ | cytoplasm | 1.1.1.100 | cg0344 [g139] and cg0852 [g140] | -
3HAD181: 3-hydroxyacyl-[acyl-carrier-protein] dehydratase (n-C18:1) | (R)-3-hydroxy-cis-vacc-11-enoyl-[acyl-carrier protein] → H2O + trans-3-cis-11-vacceoyl-[acyl-carrier protein] | cytoplasm | 4.2.1.61 | cg0347 [g597] | -
EAR181x: enoyl-[acyl-carrier-protein] reductase (NADH) (n-C18:1) | H+ + NADH + trans-3-cis-11-vacceoyl-[acyl-carrier protein] → NAD+ + cis-octadec-11-enoyl-[acyl-carrier protein] (n-C18:1) | cytoplasm | 1.3.1.9 | cg0825 [g598] | -
EAR181y: enoyl-[acyl-carrier-protein] reductase (NADPH) (n-C18:1) | H+ + NADPH + trans-3-cis-11-vacceoyl-[acyl-carrier protein] → NADP+ + cis-octadec-11-enoyl-[acyl-carrier protein] (n-C18:1) | cytoplasm | 1.3.1.10 | cg0825 [g598] | -
AACPS3: acyl-[acyl-carrier-protein] synthetase  (n-C16:0) | acyl carrier protein + ATP + Hexadecanoate (n-C16:0) → AMP + Palmitoyl-ACP (n-C16:0ACP) + Diphosphate | cytoplasm | 6.2.1.20 | cg2738 [g8] or cg2969 [g9] or cg3179 [g10] | -
FA160ACPHi: fatty-acyl-ACP hydrolase | H2O + Palmitoyl-ACP (n-C16:0ACP) → acyl carrier protein + H+ + Hexadecanoate (n-C16:0) | cytoplasm | 3.1.2.14 | cg0358 [g599] or cg2472 [g600] | -
AACPS4: acyl-[acyl-carrier-protein] synthetase  (n-C16:1) | acyl carrier protein + ATP + Hexadecenoate (n-C16:1) → AMP + cis-hexadec-9-enoyl-[acyl-carrier protein] (n-C16:1) + Diphosphate | cytoplasm | - | cg2738 [g8] or cg2969 [g9] or cg3179 [g10] | -
FA161ACPHi: fatty-acyl-ACP hydrolase | H2O + cis-hexadec-9-enoyl-[acyl-carrier protein] (n-C16:1) → acyl carrier protein + H+ + Hexadecenoate (n-C16:1) | cytoplasm | 3.1.2.14 | cg0358 [g599] or cg2472 [g600] | -
AACPS5: acyl-[acyl-carrier-protein] synthetase  (n-C18:1) | acyl carrier protein + ATP + octadecenoate (n-C18:1) → AMP + cis-octadec-11-enoyl-[acyl-carrier protein] (n-C18:1) + Diphosphate | cytoplasm | - | cg2738 [g8] or cg2969 [g9] or cg3179 [g10] | -
AACPS6: acyl-[acyl-carrier-protein] synthetase  (n-C18:0) | acyl carrier protein + ATP + octadecanoate (n-C18:0) → AMP + Octadecanoyl-ACP (n-C18:0ACP) + Diphosphate | cytoplasm | 6.2.1.20 | cg2738 [g8] or cg2969 [g9] or cg3179 [g10] | -
AACPS7: acyl-[acyl-carrier-protein] synthetase  (n-C12:0) | acyl carrier protein + ATP + Dodecanoate (n-C12:0) → AMP + Dodecanoyl-ACP (n-C12:0ACP) + Diphosphate | cytoplasm | 6.2.1. | cg2738 [g8] or cg2969 [g9] or cg3179 [g10] | -
FA120ACPHi: fatty-acyl-ACP hydrolase | Dodecanoyl-ACP (n-C12:0ACP) + H2O → acyl carrier protein + Dodecanoate (n-C12:0) + H+ | cytoplasm | 3.1.2.21 | cg0358 [g599] or cg2472 [g600] | -
AACPS8: acyl-[acyl-carrier-protein] synthetase  (n-C10:0) | acyl carrier protein + ATP + Decanoate (n-C10:0) → AMP + Decanoyl-ACP (n-C10:0ACP) + Diphosphate | cytoplasm | 6.2.1.20 | cg2738 [g8] or cg2969 [g9] or cg3179 [g10] | -
FA100ACPHi: fatty-acyl-ACP hydrolase | Decanoyl-ACP (n-C10:0ACP) + H2O → acyl carrier protein + Decanoate (n-C10:0) + H+ | cytoplasm | 3.1.2.21 | cg0358 [g599] or cg2472 [g600] | -
AACPS9: acyl-[acyl-carrier-protein] synthetase  (n-C8:0) | acyl carrier protein + ATP + octanoate (n-C8:0) → AMP + Octanoyl-ACP (n-C8:0ACP) + Diphosphate | cytoplasm | 6.2.1. | cg2738 [g8] or cg2969 [g9] or cg3179 [g10] | -
FA80ACPHi: fatty-acyl-ACP hydrolase | H2O + Octanoyl-ACP (n-C8:0ACP) → acyl carrier protein + H+ + octanoate (n-C8:0) | cytoplasm | 3.1.2.21 | cg0358 [g599] or cg2472 [g600] | -
EAR161y: enoyl-[acyl-carrier-protein] reductase (NADPH) (n-C16:1) | H+ + NADPH + trans-3-cis-9-palmitoleoyl-[acyl-carrier protein] → cis-hexadec-9-enoyl-[acyl-carrier protein] (n-C16:1) + NADP+ | cytoplasm | 1.3.1.10 | cg0825 [g598] | -
FA141ACPHi: fatty-acyl-ACP hydrolase | H2O + cis-tetradec-7-enoyl-[acyl-carrier protein] (n-C14:1) → acyl carrier protein + H+ + tetradecenoate (n-C14:1) | cytoplasm | 3.1.2.14 | cg0358 [g599] or cg2472 [g600] | -
EAR160y: enoyl-[acyl-carrier-protein] reductase (NADPH) (n-C16:0) | H+ + NADPH + trans-Hexadec-2-enoyl-[acyl-carrier protein] → NADP+ + Palmitoyl-ACP (n-C16:0ACP) | cytoplasm | 1.3.1.10 | cg0825 [g598] | -
EAR140y: enoyl-[acyl-carrier-protein] reductase (NADPH) (n-C14:0) | H+ + NADPH + trans-Tetradec-2-enoyl-[acyl-carrier protein] → Myristoyl-ACP (n-C14:0ACP) + NADP+ | cytoplasm | 2.3.1.86 | cg0825 [g598] | -
EAR120y: enoyl-[acyl-carrier-protein] reductase (NADPH) (n-C12:0) | H+ + NADPH + trans-Dodec-2-enoyl-[acyl-carrier protein] → Dodecanoyl-ACP (n-C12:0ACP) + NADP+ | cytoplasm | 2.3.1.86 | cg0825 [g598] | -
EAR100y: enoyl-[acyl-carrier-protein] reductase (NADPH) (n-C10:0) | H+ + NADPH + trans-Dec-2-enoyl-[acyl-carrier protein] → Decanoyl-ACP (n-C10:0ACP) + NADP+ | cytoplasm | 2.3.1.86 | cg0825 [g598] | -
T2DECAI: trans-2-decenoyl-ACP isomerase | trans-Dec-2-enoyl-[acyl-carrier protein] ⇌ cis-dec-3-enoyl-[acyl-carrier protein] (n-C10:1) | cytoplasm | - | - | -
3OAS121: 3-oxoacyl-[acyl-carrier-protein] synthase (n-C12:1) | cis-dec-3-enoyl-[acyl-carrier protein] (n-C10:1) + H+ + Malonyl-[acyl-carrier protein] → 3-oxo-cis-dodec-5-enoyl-[acyl-carrier protein] + acyl carrier protein + CO2 | cytoplasm | 2.3.1.41 | cg2738 [g8] or cg2969 [g9] or cg3179 [g10] | -
3OAR121: 3-oxoacyl-[acyl-carrier-protein] reductase (n-C12:1) | 3-oxo-cis-dodec-5-enoyl-[acyl-carrier protein] + H+ + NADPH → (R)-3-hydroxy-cis-dodec-5-enoyl-[acyl-carrier protein] + NADP+ | cytoplasm | 1.1.1.100 | cg0344 [g139] and cg0852 [g140] | -
3HAD121: 3-hydroxyacyl-[acyl-carrier-protein] dehydratase (n-C12:1) | (R)-3-hydroxy-cis-dodec-5-enoyl-[acyl-carrier protein] → H2O + trans-3-cis-5-dodecenoyl-[acyl-carrier protein] | cytoplasm | 4.2.1.61 | cg0347 [g597] | -
EAR121x: enoyl-[acyl-carrier-protein] reductase (NADH) (n-C12:1) | H+ + NADH + trans-3-cis-5-dodecenoyl-[acyl-carrier protein] → cis-dodec-5-enoyl-[acyl-carrier protein] (n-C12:1) + NAD+ | cytoplasm | 1.3.1.9 | cg0825 [g598] | -
3OAS141: 3-oxoacyl-[acyl-carrier-protein] synthase (n-C14:1) | cis-dodec-5-enoyl-[acyl-carrier protein] (n-C12:1) + H+ + Malonyl-[acyl-carrier protein] → 3-oxo-cis-myristol-7-eoyl-[acyl-carrier protein] + acyl carrier protein + CO2 | cytoplasm | 2.3.1.41 | cg2738 [g8] or cg2969 [g9] or cg3179 [g10] | -
3OAR141: 3-oxoacyl-[acyl-carrier-protein] reductase (n-C14:1) | 3-oxo-cis-myristol-7-eoyl-[acyl-carrier protein] + H+ + NADPH → (R)-3-hydroxy-cis-myristol-7-eoyl-[acyl-carrier protein] + NADP+ | cytoplasm | 1.1.1.100 | cg0344 [g139] and cg0852 [g140] | -
3HAD141: 3-hydroxyacyl-[acyl-carrier-protein] dehydratase (n-C14:1) | (R)-3-hydroxy-cis-myristol-7-eoyl-[acyl-carrier protein] → H2O + trans-3-cis-7-myristoleoyl-[acyl-carrier protein] | cytoplasm | 4.2.1.61 | cg0347 [g597] | -
EAR141x: enoyl-[acyl-carrier-protein] reductase (NADH) (n-C14:1) | H+ + NADH + trans-3-cis-7-myristoleoyl-[acyl-carrier protein] → NAD+ + cis-tetradec-7-enoyl-[acyl-carrier protein] (n-C14:1) | cytoplasm | 1.3.1.9 | cg0825 [g598] | -
EAR141y: enoyl-[acyl-carrier-protein] reductase (NADPH) (n-C14:1) | H+ + NADPH + trans-3-cis-7-myristoleoyl-[acyl-carrier protein] → NADP+ + cis-tetradec-7-enoyl-[acyl-carrier protein] (n-C14:1) | cytoplasm | 1.3.1.10 | cg0825 [g598] | -
EAR121y: enoyl-[acyl-carrier-protein] reductase (NADPH) (n-C12:1) | H+ + NADPH + trans-3-cis-5-dodecenoyl-[acyl-carrier protein] → cis-dodec-5-enoyl-[acyl-carrier protein] (n-C12:1) + NADP+ | cytoplasm | 1.3.1.10 | cg0825 [g598] | -
EAR80y: enoyl-[acyl-carrier-protein] reductase (NADPH) (n-C8:0) | H+ + NADPH + trans-Oct-2-enoyl-[acyl-carrier protein] → NADP+ + Octanoyl-ACP (n-C8:0ACP) | cytoplasm | 2.3.1.86 | cg0825 [g598] | -
EAR60y: enoyl-[acyl-carrier-protein] reductase (NADPH) (n-C6:0) | H+ + NADPH + trans-Hex-2-enoyl-[acyl-carrier protein] → Hexanoyl-ACP (n-C6:0ACP) + NADP+ | cytoplasm | 2.3.1.86 | cg0825 [g598] | -
EAR40y: enoyl-[acyl-carrier-protein] reductase (NADPH) (n-C4:0) | But-2-enoyl-[acyl-carrier protein] + H+ + NADPH → Butyryl-ACP (n-C4:0ACP) + NADP+ | cytoplasm | 2.3.1.86 | cg0825 [g598] | -
FACOAL100t2pp: fatty-acid-CoA ligase (decanoate transport via vectoral Co-A coupling) | ATP [cytoplasm] + CoA [cytoplasm] + Decanoate (n-C10:0) [extracellular] + H+ [extracellular] → AMP [cytoplasm] + Decanoyl-CoA (n-C10:0CoA) [cytoplasm] + H+ [cytoplasm] + Diphosphate [cytoplasm] | several | - | (cg0480 [g141] and cg2521 [g142]) or 0341 [g143] | -
FACOAL120t2pp: fatty-acid-CoA ligase (dodecanoate transport via vectoral Co-A coupling) | ATP [cytoplasm] + CoA [cytoplasm] + Dodecanoate (n-C12:0) [extracellular] + H+ [extracellular] → AMP [cytoplasm] + Dodecanoyl-CoA (n-C12:0CoA) [cytoplasm] + H+ [cytoplasm] + Diphosphate [cytoplasm] | several | - | (cg0480 [g141] and cg2521 [g142]) or 0341 [g143] | -
FACOAL140t2pp: fatty-acid-CoA ligase (tetradecanoate transport via vectoral Co-A coupling) | ATP [cytoplasm] + CoA [cytoplasm] + H+ [extracellular] + tetradecanoate (n-C14:0) [extracellular] → AMP [cytoplasm] + H+ [cytoplasm] + Diphosphate [cytoplasm] + Tetradecanoyl-CoA (n-C14:0CoA) [cytoplasm] | several | - | (cg0480 [g141] and cg2521 [g142]) or 0341 [g143] | -
FACOAL141t2pp: fatty-acid-CoA ligase (tetradecenoate transport via vectoral Co-A coupling) | ATP [cytoplasm] + CoA [cytoplasm] + H+ [extracellular] + tetradecenoate (n-C14:1) [extracellular] → AMP [cytoplasm] + H+ [cytoplasm] + Diphosphate [cytoplasm] + Tetradecenoyl-CoA (n-C14:1CoA) [cytoplasm] | several | - | (cg0480 [g141] and cg2521 [g142]) or 0341 [g143] | -
FACOAL160t2pp: fatty-acid-CoA ligase (hexadecanoate transport via vectoral Co-A coupling) | ATP [cytoplasm] + CoA [cytoplasm] + H+ [extracellular] + Hexadecanoate (n-C16:0) [extracellular] → AMP [cytoplasm] + H+ [cytoplasm] + Palmitoyl-CoA (n-C16:0CoA) [cytoplasm] + Diphosphate [cytoplasm] | several | - | (cg0480 [g141] and cg2521 [g142]) or 0341 [g143] | -
FACOAL161t2pp: fatty-acid-CoA ligase (hexadecenoate transport via vectoral Co-A coupling) | ATP [cytoplasm] + CoA [cytoplasm] + H+ [extracellular] + Hexadecenoate (n-C16:1) [extracellular] → AMP [cytoplasm] + H+ [cytoplasm] + Hexadecenoyl-CoA (n-C16:1CoA) [cytoplasm] + Diphosphate [cytoplasm] | several | - | (cg0480 [g141] and cg2521 [g142]) or 0341 [g143] | -
FACOAL180t2pp: fatty-acid-CoA ligase (octadecanoate transport via vectoral Co-A coupling) | ATP [cytoplasm] + CoA [cytoplasm] + H+ [extracellular] + octadecanoate (n-C18:0) [extracellular] → AMP [cytoplasm] + H+ [cytoplasm] + Diphosphate [cytoplasm] + Stearoyl-CoA (n-C18:0CoA) [cytoplasm] | several | - | (cg0480 [g141] and cg2521 [g142]) or 0341 [g143] | -
FACOAL181t2pp: fatty-acid-CoA ligase (octadecenoate transport via vectoral Co-A coupling) | ATP [cytoplasm] + CoA [cytoplasm] + H+ [extracellular] + octadecenoate (n-C18:1) [extracellular] → AMP [cytoplasm] + H+ [cytoplasm] + Octadecenoyl-CoA (n-C18:1CoA) [cytoplasm] + Diphosphate [cytoplasm] | several | - | (cg0480 [g141] and cg2521 [g142]) or 0341 [g143] | -
FACOAL60t2pp: fatty-acid-CoA ligase (hexanoate transport via vectoral Co-A coupling) | ATP [cytoplasm] + CoA [cytoplasm] + H+ [extracellular] + Hexanoate (n-C6:0) [extracellular] → AMP [cytoplasm] + H+ [cytoplasm] + Hexanoyl-CoA (n-C6:0CoA) [cytoplasm] + Diphosphate [cytoplasm] | several | - | (cg0480 [g141] and cg2521 [g142]) or 0341 [g143] | -
FACOAE60: Fatty-acid-CoA thioesterase (hexanoate) | H2O + Hexanoyl-CoA (n-C6:0CoA) → CoA + H+ + Hexanoate (n-C6:0) | cytoplasm | - | - | - Closed in the default model.
FACOAL80t2pp: fatty-acid-CoA ligase (octanoate transport via vectoral Co-A coupling) | ATP [cytoplasm] + CoA [cytoplasm] + H+ [extracellular] + octanoate (n-C8:0) [extracellular] → AMP [cytoplasm] + H+ [cytoplasm] + Octanoyl-CoA (n-C8:0CoA) [cytoplasm] + Diphosphate [cytoplasm] | several | - | (cg0480 [g141] and cg2521 [g142]) or 0341 [g143] | -
GALUi: UTP-glucose-1-phosphate uridylyltransferase (irreversible) | D-Glucose 1-phosphate + H+ + UTP ⇌ Diphosphate + UDPglucose | cytoplasm | 2.7.7.64, 2.7.7.9 | cg0442 [g163] or cg1004 [g164] | -
UDPGD: UDPglucose 6-dehydrogenase | H2O + 2 NAD+ + UDPglucose → 3 H+ + 2 NADH + UDP-D-glucuronate | cytoplasm | 1.1.1.22 | cg0435 [g540] or cg3154 [g541] | -
UDPGALM: UDPgalactopyranose mutase | UDPgalactose → UDP-D-galacto-1,4-furanose | cytoplasm | 5.4.99.9 | cg3196 [g176] | -
PGAMT: phosphoglucosamine mutase | D-Glucosamine 1-phosphate ⇌ D-Glucosamine 6-phosphate | cytoplasm | 5.4.2.10 | cg0675 [g183] | -
GF6PTA: glutamine-fructose-6-phosphate transaminase | D-Fructose 6-phosphate + L-Glutamine → D-Glucosamine 6-phosphate + L-Glutamate | cytoplasm | 2.6.1.16 | cg2492 [g184] | -
GLUR: glutamate racemase | D-Glutamate ⇌ L-Glutamate | cytoplasm | 5.1.1.3 | cg2762 [g354] | -
G1PACT: glucosamine-1-phosphate N-acetyltransferase | Acetyl-CoA + D-Glucosamine 1-phosphate → N-Acetyl-D-glucosamine 1-phosphate + CoA + H+ | cytoplasm | 2.3.1.157, 2.3.1.4 | cg1076 [g185] | -
UAGDP: UDP-N-acetylglucosamine diphosphorylase | N-Acetyl-D-glucosamine 1-phosphate + H+ + UTP → Diphosphate + UDP-N-acetyl-D-glucosamine | cytoplasm | 2.7.7.23 | cg1076 [g185] | -
UAGCVT: UDP-N-acetylglucosamine 1-carboxyvinyltransferase | Phosphoenolpyruvate + UDP-N-acetyl-D-glucosamine → Phosphate + UDP-N-acetyl-3-O-(1-carboxyvinyl)-D-glucosamine | cytoplasm | 2.5.1.7 | cg0422 [g345] and cg2829 [g346] | -
UAMAS: UDP-N-acetylmuramoyl-L-alanine synthetase | L-Alanine + ATP + UDP-N-acetylmuramate → ADP + H+ + Phosphate + UDP-N-acetylmuramoyl-L-alanine | cytoplasm | 6.3.2.8 | cg2368 [g349] | -
UAMAGS: UDP-N-acetylmuramoyl-L-alanyl-D-glutamate synthetase | ATP + D-Glutamate + UDP-N-acetylmuramoyl-L-alanine → ADP + H+ + Phosphate + UDP-N-acetylmuramoyl-L-alanyl-D-glutamate | cytoplasm | 6.3.2.9 | cg2371 [g350] | -
UAAGDS: UDP-N-acetylmuramoyl-L-alanyl-D-glutamyl-meso-2,6-diaminopimelate synthetase | meso-2,6-Diaminoheptanedioate + ATP + UDP-N-acetylmuramoyl-L-alanyl-D-glutamate → ADP + H+ + Phosphate + UDP-N-acetylmuramoyl-L-alanyl-D-gamma-glutamyl-meso-2,6-diaminopimelate | cytoplasm | 6.3.2.13 | cg2374 [g351] | -
G1PTT: glucose-1-phosphate thymidylyltransferase | dTTP + D-Glucose 1-phosphate + H+ ⇌ dTDPglucose + Diphosphate | cytoplasm | 2.7.7.24 | cg0401 [g469] or cg0849 [g470] | -
TDPGDH: dTDPglucose 4,6-dehydratase | dTDPglucose → dTDP-4-dehydro-6-deoxy-D-glucose + H2O | cytoplasm | 4.2.1.46 | cg0391 [g471] and cg0403 [g472] and cg0417 [g473] | -
MI1PP: myo-inositol 1-phosphatase | H2O + 1D-myo-Inositol 1-phosphate → myo-Inositol + Phosphate | cytoplasm | 3.1.3.25 | cg2090 [g496] or cg2298 [g497] | -
UDCPDP: undecaprenyl-diphosphatase | H2O + Undecaprenyl diphosphate → H+ + Phosphate + Undecaprenyl phosphate | cytoplasm | - | cg1710 [g548] | -

Genes: cg1493, cg0344, cg0852, cg0480, cg2521, 0341, cg0442, cg1004, cg3196, cg0675, cg2492, cg1076, cg2372, cg0422, cg2829, cg2368, cg2371, cg2374, cg2373, cg2369, cg2762, cg0401, cg0849, cg0391, cg0403, cg0417, cg2090, cg2298, cg0435, cg3154, cg1710, cg0347, cg2738, cg2969, cg3179, cg0825, cg0358, cg2472